iCHO_K1_used (KontoravdiLab/Bilevel-strain-design): GLYCOSPHINGOLIPID METABOLISM
Organism: an organism or community that the file does not name
6 reactions and 1 gene.

1. RE2680
   UDP-D-galactose(2-) + D-glucosyl-N-acylsphingosine => H+ + UDP + galactosyl glucosyl ceramide  (Golgi apparatus)
   Genes: 100689438

2. RE2677
   UDP-D-galactose(2-) + N-acylsphingosine => H+ + UDP + D-galactosyl-N-acylsphingosine  (cytosol)

3. RE2666
   UDP-D-galactose(2-) + D-galactosyl-N-acylsphingosine => H+ + UDP + Digalactosylceramide  (cytosol)

4. RE2677
   N-acylsphingosine + UDP-D-galactose(2-) => H+ + UDP + D-galactosyl-N-acylsphingosine  (extracellular space)

5. RE2677
   UDP-D-galactose(2-) + N-acylsphingosine => H+ + UDP + D-galactosyl-N-acylsphingosine  (Golgi apparatus)

6. RE2680
   UDP-D-galactose(2-) + D-glucosyl-N-acylsphingosine => H+ + UDP + galactosyl glucosyl ceramide  (cytosol)